TBhypo9906 (celawson87/reverseEcology): Glycolysis / Gluconeogenesis
Organism: an organism or community that the file does not name
10 reactions and 18 genes.
The model file names no subsystems; reactions are grouped by the subsystem or pathway that their identifiers have in BiGG, VMH, KEGG or MetaCyc, so a group may be only a fragment of its pathway.

1. 2-Phospho-D-glycerate hydro-lyase (rxn00459_c), EC 4.2.1.11
   2-Phospho-D-glycerate <-> H2O + Phosphoenolpyruvate  (cytosol)
   Genes: TBhypo9906_CDS_1157

2. ATP:pyruvate O2-phosphotransferase (rxn00148_c), EC 2.7.1.40
   ATP + Pyruvate <-> ADP + Phosphoenolpyruvate  (cytosol)
   Genes: TBhypo9906_CDS_1062

3. (S)-Lactate:NAD+ oxidoreductase (rxn00499_c), EC 1.1.1.27
   NAD + L-Lactate <-> NADH + Pyruvate + H+  (cytosol)
   Genes: TBhypo9906_CDS_985 or TBhypo9906_CDS_932

4. pyruvate:thiamin diphosphate acetaldehydetransferase (rxn00011_c), EC 1.2.4.1, 2.2.1.6, 4.1.1.1
   Pyruvate + TPP + H+ -> CO2 + 2-Hydroxyethyl-ThPP  (cytosol)
   Genes: TBhypo9906_CDS_886 and TBhypo9906_CDS_887

5. 2-(alpha-Hydroxyethyl)thiamine diphosphate:lipoamide (rxn02342_c), EC 1.2.4.1
   Lipoamide + 2-Hydroxyethyl-ThPP <-> TPP + S-Acetyldihydrolipoamide  (cytosol)
   Genes: TBhypo9906_CDS_886 and TBhypo9906_CDS_887

6. acetyl-CoA:enzyme N6-(dihydrolipoyl)lysine S-acetyltransferase (rxn01871_c), EC 2.3.1.12
   Acetyl-CoA + Dihydrolipoamide <-> CoA + S-Acetyldihydrolipoamide  (cytosol)
   Genes: TBhypo9906_CDS_1150

7. Ethanol:NAD+ oxidoreductase (rxn00543_c), EC 1.1.1.1, 1.1.1.71
   NAD + Ethanol <-> NADH + H+ + Acetaldehyde  (cytosol)
   Genes: TBhypo9906_CDS_1796 or TBhypo9906_CDS_1825

8. Acetaldehyde:NAD+ oxidoreductase (rxn00506_c), EC 1.2.1.3, 1.2.1.5
   H2O + NAD + Acetaldehyde -> NADH + Acetate + 2 H+  (cytosol)
   Genes: TBhypo9906_CDS_1114 or TBhypo9906_CDS_1740 or TBhypo9906_CDS_1824 or TBhypo9906_CDS_1113 or TBhypo9906_CDS_1289

9. Acetate:CoA ligase (AMP-forming) (rxn00175_c), EC 6.2.1.1
   ATP + CoA + Acetate + H+ <-> PPi + AMP + Acetyl-CoA  (cytosol)
   Genes: TBhypo9906_CDS_1068 or TBhypo9906_CDS_1444

10. 2-Phospho-D-glycerate 2,3-phosphomutase (rxn01106_c), EC 5.4.2.1, 5.4.2.11, 5.4.2.12
   2-Phospho-D-glycerate <-> 3-Phosphoglycerate  (cytosol)
   Genes: TBhypo9906_CDS_1161 or TBhypo9906_CDS_1360

Genes: TBhypo9906_CDS_1157, TBhypo9906_CDS_1114, TBhypo9906_CDS_1740, TBhypo9906_CDS_1824, TBhypo9906_CDS_1113, TBhypo9906_CDS_1289, TBhypo9906_CDS_985, TBhypo9906_CDS_932, TBhypo9906_CDS_886, TBhypo9906_CDS_887, TBhypo9906_CDS_1068, TBhypo9906_CDS_1444, TBhypo9906_CDS_1796, TBhypo9906_CDS_1825, TBhypo9906_CDS_1150, TBhypo9906_CDS_1161, TBhypo9906_CDS_1360, TBhypo9906_CDS_1062